Pathway: Vancomycin resistance - Pseudarthrobacter sp. So.54
KEGG pathway psso01502
Organism: Pseudarthrobacter sp. So.54 (Prokaryotes > Bacteria > Actinomycetota > Pseudarthrobacter)
The steps and any description are KEGG's general ones. This genome's genes are matched to them by orthology.
Only part of this genome's gene assignments is listed here.
Class: Human Diseases > Drug resistance: antimicrobial

Vancomycin (VCM) is a glycopeptide antibiotic agent that inhibits the synthesis of peptidolgycan in the production of bacterial cell walls. It is active in most Gram-positive bacteria and acts by binding to the D-Ala-D-Ala C-terminus of pentapeptide, thus blocking the addition of subunits to the peptidoglycan backbone. The resistance to VCM was first described among enterococci in the late 1980s in Europe. Subsequently, vancomycin-resistant enteococci (VRE) have been observed in many countries. The genes encoding resistance are carried on plasmids that can tranfer themselves from cell to cell and on tranponsons that can jump from plamids to the chromosome. Up to now, at least six resistance operon types are characterized, namely VanA, VanB, VanC, VanD, VanE and VanG. The VanA and VanB operons are detected on plasmids or in the chromosome, whereas the rest are found in the chromosome. In addition, Streptomyces, which is non-pathogenic, non-glycopeptide-producing actinomycete, also shows high-level resistance to VCM. In Streptomyces, novel genes (vanK and vanJ) are characterized with no counterparts found in the resistance clusters of pathogenic bacteria. The expression of vancomycin resistance pathway is induced by the VanS-VanR two component system, and D-Ala-D-Lac or D-Ala-D-Ser dipsipeptides are formed in place of D-Ala-D-Ala dipeptide. Thus, VCM cannot bind to pentadepsipeptide[D-Lac] or pentadepsipeptide[D-Ser]. The D-Ala-D-Lac variation shows high levels of resistance to VCM, especially in VanA type, wheras the D-Ala-D-Ser variation shows low levels of resistance. The modified pepidoglycan can interact with cross-linking enzymes (PBPs), thus cell wall is successfully formed.

Genes
  mraY (ACOM2C_00340): phospho-N-acetylmuramoyl-pentapeptide-transferase [K01000; EC 2.7.8.13]
